# Ubiquinone and other terpenoid-quinone biosynthesis - Agrobacterium tumefaciens S33
KEGG pathway ata00130
Organism: Agrobacterium tumefaciens S33 (Prokaryotes > Bacteria > Alphaproteobacteria > Agrobacterium)
Projected from a reference pathway through KEGG orthologs, so not all of it need apply to this organism.
Class: Metabolism > Metabolism of cofactors and vitamins

## Ubiquinone biosynthesis, prokaryotes, chorismate (+ polyprenyl-PP) => ubiquinol (module M00117, partly present)
Step 1: Chorismate <=> 4-Hydroxybenzoate. Reaction R01302. No gene is listed for this step.
Step 2: 4-Hydroxybenzoate + all-trans-Polyprenyl diphosphate => 4-Hydroxy-3-polyprenylbenzoate. all-trans-Polyprenyl diphosphate + 4-Hydroxybenzoate <=> 4-Hydroxy-3-polyprenylbenzoate + Diphosphate (R05000, EC 2.5.1.39). Catalysed by 4-hydroxybenzoate polyprenyltransferase: AWN88_22885.
Step 3: 4-Hydroxy-3-polyprenylbenzoate => 2-Polyprenylphenol. 2-Polyprenylphenol + CO2 <=> 4-Hydroxy-3-polyprenylbenzoate (R04985, EC 4.1.1.98). Catalysed by 4-hydroxy-3-polyprenylbenzoate decarboxylase: AWN88_04605; flavin prenyltransferase: AWN88_04610.
Step 4: 2-Polyprenylphenol => 2-Polyprenyl-6-hydroxyphenol. Reaction R08768. No gene is listed for this step.
Step 5: 2-Polyprenyl-6-hydroxyphenol => 2-Polyprenyl-6-methoxyphenol. 2-Polyprenyl-6-hydroxyphenol + S-Adenosyl-L-methionine <=> 2-Polyprenyl-6-methoxyphenol + S-Adenosyl-L-homocysteine (R08769, EC 2.1.1.222). Catalysed by 2-polyprenyl-6-hydroxyphenyl methylase / 3-demethylubiquinone-9 3-methyltransferase: AWN88_08855.
Step 6: 2-Polyprenyl-6-methoxyphenol => 2-Methoxy-6-all-trans-polyprenyl-1,4-benzoquinol. 2-Polyprenyl-6-methoxyphenol + Oxygen <=> 2-Methoxy-6-all-trans-polyprenyl-1,4-benzoquinol + H2O (R12658, EC 1.14.13.-). Catalysed by 2-octaprenyl-6-methoxyphenol hydroxylase: AWN88_13905, AWN88_18630.
Step 7: 2-Methoxy-6-all-trans-polyprenyl-1,4-benzoquinol => 5-Methoxy-2-methyl-3-(all-trans-polyprenyl)benzene-1,4-diol. S-Adenosyl-L-methionine + 2-Methoxy-6-all-trans-polyprenyl-1,4-benzoquinol <=> S-Adenosyl-L-homocysteine + 5-Methoxy-2-methyl-3-(all-trans-polyprenyl)benzene-1,4-diol (R09737, EC 2.1.1.201). Catalysed by demethylmenaquinone methyltransferase / 2-methoxy-6-polyprenyl-1,4-benzoquinol methylase: AWN88_21150.
Step 8: 5-Methoxy-2-methyl-3-(all-trans-polyprenyl)benzene-1,4-diol => 3-Demethylubiquinol. Reaction R12067. No gene is listed for this step.
Step 9: 3-Demethylubiquinol => Ubiquinol. S-Adenosyl-L-methionine + 3-Demethylubiquinol <=> S-Adenosyl-L-homocysteine + Ubiquinol (R12657, EC 2.1.1.64). Catalysed by 2-polyprenyl-6-hydroxyphenyl methylase / 3-demethylubiquinone-9 3-methyltransferase: AWN88_08855.

## Further reactions
- Chorismate <=> Isochorismate (R01717, EC 5.4.4.2). Catalysed by isochorismate synthase: AWN88_09705.
- Demethylmenaquinol => Menaquinol. Demethylmenaquinol + S-Adenosyl-L-methionine <=> Menaquinol + S-Adenosyl-L-homocysteine (R09736, EC 2.1.1.163). Catalysed by demethylmenaquinone methyltransferase / 2-methoxy-6-polyprenyl-1,4-benzoquinol methylase: AWN88_21150.
- Phylloquinone => Phylloquinol. Phylloquinone + NADH + H+ <=> Phylloquinol + NAD+ (R03816, EC 1.6.5.2). Catalysed by NAD(P)H dehydrogenase (quinone): AWN88_13575.
- Menaquinone => Menaquinol. Menaquinone + H+ + NADH <=> Menaquinol + NAD+ (R02964, EC 1.6.5.2). Catalysed by NAD(P)H dehydrogenase (quinone): AWN88_13575.
- 2-Polyprenyl-6-methoxyphenol + Oxygen <=> 2-Polyprenyl-6-methoxy-1,4-benzoquinone + H2O (R08773, EC 1.14.13.-). Catalysed by 2-octaprenyl-6-methoxyphenol hydroxylase: AWN88_13905, AWN88_18630.
- 2-Polyprenyl-6-methoxy-1,4-benzoquinone + S-Adenosyl-L-methionine <=> 2-Polyprenyl-3-methyl-6-methoxy-1,4-benzoquinone + S-Adenosyl-L-homocysteine (R08774). Catalysed by demethylmenaquinone methyltransferase / 2-methoxy-6-polyprenyl-1,4-benzoquinol methylase: AWN88_21150.
